One subsystem of bin_197 (David-Lee86/min-com-choc), a genome-scale metabolic model of an organism or community that the file does not name: 3 reactions.

reaction | equation | compartment | EC | gene rule | PMID
RXN-15129 | L-cysteine -> 2-aminoprop-2-enoate + hydrogen sulfide | cytosol | - | - | -
RXN-15124 | 2-aminoprop-2-enoate -> 2-iminopropanoate | cytosol | - | - | -
RXN-15127 | 2-iminopropanoate + H2O -> pyruvate + ammonium | cytosol | - | - | -

Subsystem: L-cysteine degradation II